One subsystem of AGORA2 Staphylococcus aureus subsp aureus 21305, a genome-scale metabolic model of Staphylococcus aureus subsp aureus 21305, version 2.01: 21 reactions and 26 genes.

reaction | equation | compartment | EC | gene rule | PMID
5-deoxyadenosine nuclosidase | 5-Deoxyadenosine + H2O -> 5-deoxyribose + Adenine | cytosol | - | - | -
acetylornithine transaminase | N(2)-acetyl-L-ornithine + 2-Oxoglutarate <-> 2-acetamido-5-oxopentanoate + L-glutamate | cytosol | 2.6.1.11 | 904759.3.713_7.peg | -
ornithine transacetylase | N(2)-acetyl-L-ornithine + L-glutamate <-> N-acetyl-L-glutamate(2-) + Ornithine | cytosol | 2.3.1.35 | 904759.3.1965_17.peg | -
acetylglutamate kinase | N-acetyl-L-glutamate(2-) + ATP -> N-acetyl-L-gamma-glutamyl phosphate(3-) + ADP | cytosol | 2.7.2.8 | 904759.3.714_19_1.peg | -
ornithine cyclodeaminase | Ornithine -> Ammonium + L-proline | cytosol | 4.3.1.12 | 904759.3.1405.peg | -
L-ProlineNADP+ 5-oxidoreductase | NADP+ + L-proline <-> 1-Pyrroline-5-carboxylate + 2 H+ + NADPH | cytosol | 1.5.1.2 | SA21305_RS15660 | -
L-ProlineNAD+ 5-Oxidoreductase | NAD+ + L-proline -> 1-Pyrroline-5-carboxylate + 2 H+ + NADH | cytosol | 1.5.1.2, 1.5.99.8 | SA21305_RS15660 | -
Proline Dehydrogenase | FAD + L-proline -> 1-Pyrroline-5-carboxylate + FADH2 + H+ | cytosol | 1.5.-.-, 1.5.99.8 | SA21305_RS10040 | -
ornithine transaminase | 2-Oxoglutarate + Ornithine -> L-Glutamate 5-semialdehyde + L-glutamate | cytosol | 2.6.1.13 | SA21305_RS07270 | -
Adenosylmethionine Decarboxylase | S-Adenosyl-L-methionine + H+ -> S-Adenosylmethioninamine + CO2 | cytosol | 4.1.1.50 | - | -
allophanate hydrolase | Allophanate + H2O + 3 H+ -> 2 CO2 + 2 Ammonium | cytosol | 3.5.1.54 | (SA21305_RS16180 or SA21305_RS08540) and (SA21305_RS16185 or SA21305_RS08545) | -
Arginine deiminase | L-arginine + H2O -> L-citrulline + Ammonium | cytosol | 3.5.3.6 | SA21305_RS12480 | -
arginine decarboxylase | L-arginine + H+ -> agmatinium(2+) + CO2 | cytosol | 4.1.1.19 | SA21305_RS17415 | -
agmatinase | agmatinium(2+) + H2O -> Putrescine + Urea | cytosol | 3.5.3.11 | - | -
urease | H2O + 2 H+ + Urea -> CO2 + 2 Ammonium | cytosol | 3.5.1.5 | (SA21305_RS08045 and SA21305_RS08050 and SA21305_RS08055) or (SA21305_RS08060 and SA21305_RS08065 and SA21305_RS08070 and SA21305_RS08075) | -
Carbamate kinase | ATP + CO2 + Ammonium <-> ADP + Carbamoyl phosphate + 2 H+ | cytosol | 2.7.2.2 | SA21305_RS12465 or SA21305_RS11215 | -
L-Erythro-4-Hydroxyglutamate:2-Oxoglutarate Aminotransferase | 2-Oxoglutarate + erythro-4-hydroxy-L-glutamate(1-) -> 4-hydroxy-2-oxoglutarate(2-) + L-glutamate | cytosol | 2.6.1.1 | SA21305_RS13440 or SA21305_RS10865 | -
methylthioadenosine nucleosidase | 5-Methylthioadenosine + H2O -> 5-Methylthio-D-ribose + Adenine | cytosol | 3.2.2.16 | SA21305_RS16140 and SA21305_RS16140 | -
Nitric Oxide Synthase (Intermediate Forming) | L-arginine + H+ + NADPH + O2 -> H2O + NADP+ + N-(omega)-Hydroxyarginine | cytosol | 1.14.13.39 | SA21305_RS13320 | -
N-(omega)-Hydroxyarginine,NADPH:oxygen oxidoreductase (nitric-oxide-forming) | NADPH + 2 N-(omega)-Hydroxyarginine + 2 O2 -> 2 L-citrulline + 2 H2O + H+ + NADP+ + 2 Nitric oxide | cytosol | 1.14.13.165 | SA21305_RS13320 | -
Proline dehydrogenase (trans-4-Hydroxy-L-proline) | trans-4-hydroxy-L-proline + FAD <-> L-1-Pyrroline-3-hydroxy-5-carboxylate + FADH2 + H+ | cytosol | 1.5.99.8 | SA21305_RS10040 | -

Genes: 904759.3.714_19_1.peg, 904759.3.713_7.peg, SA21305_RS16180, SA21305_RS08540, SA21305_RS16185, SA21305_RS08545, SA21305_RS12480, SA21305_RS17415, SA21305_RS12465, SA21305_RS11215, SA21305_RS13440, SA21305_RS10865, SA21305_RS16140, SA21305_RS13320, 904759.3.1405.peg, SA21305_RS07270, 904759.3.1965_17.peg, SA21305_RS15660, SA21305_RS10040, SA21305_RS08045, SA21305_RS08050, SA21305_RS08055, SA21305_RS08060, SA21305_RS08065, SA21305_RS08070, SA21305_RS08075

Subsystem: Arginine and proline metabolism